One subsystem of Path2Models BMID000000141493, a genome-scale metabolic model of Thermotoga lettingae (strain ATCC BAA-301 / DSM 14385 / TMO): 24 reactions and 24 genes.
The model assigns no subsystems; reactions are grouped by the KEGG pathway of their KEGG reaction, so a group may be only a fragment of its pathway. Arrows are two-way because the pipeline did not curate directions.

- H(+) + alpha-D-glucose 6-phosphate(2-) + ADP <=> ATP + alpha-D-glucose in the intracellular. ATP:alpha-D-glucose 6-phosphotransferase (EC 2.7.1.1, 2.7.1.2), encoded by Tlet_0104 or Tlet_0220 or Tlet_0610.
- H2O + lactose <=> D-galactopyranose + alpha-D-glucose in the intracellular. Lactose galactohydrolase (EC 3.2.1.108, 3.2.1.23), encoded by Tlet_0915 or Tlet_1296.
- H2O + alpha-D-glucose 6-phosphate(2-) <=> phosphate + alpha-D-glucose in the intracellular. alpha-D-Glucose 6-phosphate phosphohydrolase (EC 3.1.3.9), encoded by Tlet_0104 or Tlet_0220 or Tlet_0610.
- raffinose + D-galactopyranose <=> stachyose + H2O in the intracellular. R03634 (EC 3.2.1.22), encoded by Tlet_1131 or Tlet_1387 or Tlet_1443.
- melibiose + D-galactopyranose <=> manninotriose + H2O in the intracellular. R05549 (EC 3.2.1.22), encoded by Tlet_1131 or Tlet_1387 or Tlet_1443.
- H2O + raffinose <=> sucrose + D-galactopyranose in the intracellular. Raffinose galactohydrolase (EC 3.2.1.22), encoded by Tlet_1131 or Tlet_1387 or Tlet_1443.
- H2O + 3-beta-D-galactosyl-sn-glycerol <=> alditol + D-galactopyranose in the intracellular. Galactosylglycerol galactohydrolase (EC 3.2.1.22), encoded by Tlet_1131 or Tlet_1387 or Tlet_1443.
- H2O + Epimelibiose <=> D-mannopyranose + D-galactopyranose in the intracellular. Epimelibiose galactohydrolase (EC 3.2.1.22), encoded by Tlet_1131 or Tlet_1387 or Tlet_1443.
- H2O + 1-O-β-D-glucopyranosyl-D-mannitol <=> D-glucitol + D-galactopyranose in the intracellular. Melibiitol galactohydrolase (EC 3.2.1.22), encoded by Tlet_1131 or Tlet_1387 or Tlet_1443.
- H2O + alpha-D-galactosyl-(1->3)-1D-myo-inositol <=> myo-inositol + D-galactopyranose in the intracellular. 3-O-alpha-D-Galactosyl-1D-myo-inositol galactohydrolase (EC 3.2.1.22), encoded by Tlet_1131 or Tlet_1387 or Tlet_1443.
- H(+) + alpha-D-galactose 1-phosphate(2-) + ADP <=> ATP + D-galactopyranose in the intracellular. ATP:D-galactose 1-phosphotransferase (EC 2.7.1.6), encoded by Tlet_1104.
- H2O + galactan <=> galactan + D-galactopyranose in the intracellular. Galactan galactohydrolase (EC 3.2.1.23), encoded by Tlet_0218 or Tlet_0915 or Tlet_1296.
- melibiose + H2O <=> D-glucopyranose + D-galactopyranose in the intracellular. melibiose galactohydrolase (EC 3.2.1.20, 3.2.1.22), encoded by Tlet_1131 or Tlet_1387 or Tlet_1443.
- sucrose + H2O <=> beta-D-fructofuranose + D-glucopyranose in the intracellular. sucrose glucohydrolase (EC 3.2.1.10, 3.2.1.20, 3.2.1.26, 3.2.1.48), encoded by Tlet_1230.
- H(+) + D-tagatose 1,6-bisphosphate + ADP <=> ATP + D-tagatofuranose 6-phosphate(2-) in the intracellular. ATP:D-tagatose-6-phosphate 1-phosphotransferase (EC 2.7.1.11, 2.7.1.144, 2.7.1.145, 2.7.1.56), encoded by Tlet_1946 or Tlet_1950 or Tlet_1961.
- 2 H(+) + D-tagatose 1,6-bisphosphate + CDP <=> CTP(3-) + D-tagatofuranose 6-phosphate(2-) in the intracellular. CTP:D-Tagatose 6-phosphate 1-phosphotransferase (EC 2.7.1.11), encoded by Tlet_1946 or Tlet_1950 or Tlet_1961.
- 2 H(+) + D-tagatose 1,6-bisphosphate + UDP <=> UTP (3-) + D-tagatofuranose 6-phosphate(2-) in the intracellular. UTP:D-Tagatose 6-phosphate 1-phosphotransferase (EC 2.7.1.11), encoded by Tlet_1946 or Tlet_1950 or Tlet_1961.
- 2 H(+) + D-tagatose 1,6-bisphosphate + IDP <=> ITP(3-) + D-tagatofuranose 6-phosphate(2-) in the intracellular. ITP:D-Tagatose 6-phosphate 1-phosphotransferase (EC 2.7.1.11), encoded by Tlet_1946 or Tlet_1950 or Tlet_1961.
- D-tagatofuranose 6-phosphate(2-) <=> D-galactose 6-phosphate in the intracellular. D-Galactose 6-phosphate ketol-isomerase (EC 5.3.1.26), encoded by MetaCyc_GI64_347_MONOMER.
- H(+) + diphosphate(3-) + UDP-alpha-D-galactose <=> H(+) + UTP (3-) + alpha-D-galactose 1-phosphate(2-) in the intracellular. UTP:alpha-D-galactose-1-phosphate uridylyltransferase (EC 2.7.7.10), encoded by Tlet_1103 or Tlet_1398.
- alpha-D-galactose 1-phosphate(2-) + UDP-D-glucose(2-) <=> alpha-D-glucose 1-phosphate(2-) + UDP-alpha-D-galactose in the intracellular. UDP-glucose:alpha-D-galactose-1-phosphate uridylyltransferase (EC 2.7.7.12), encoded by Tlet_1103 or Tlet_1398 or MetaCyc_GI64_1130_MONOMER or MetaCyc_GI64_1429_MONOMER.
- alpha-D-glucose 6-phosphate(2-) <=> alpha-D-glucose 1-phosphate(2-) in the intracellular. alpha-D-Glucose 1-phosphate 1,6-phosphomutase (EC 5.4.2.10, 5.4.2.2, 5.4.2.5, 5.4.2.6, 5.4.2.8), encoded by MetaCyc_GI64_552_MONOMER or MetaCyc_GI64_963_MONOMER or MetaCyc_GI64_199_MONOMER.
- UDP-D-glucose(2-) <=> UDP-alpha-D-galactose in the intracellular. UDP-glucose 4-epimerase (EC 5.1.3.2), encoded by Tlet_1082.
- H2O + N-acetyl-D-galactosamine 6-phosphate <=> acetate + D-galactosamine 6-phosphate in the intracellular. N-acetyl-D-galactosamine 6-phosphate amidohydrolase (EC 3.5.1.25), encoded by MetaCyc_GI64_2043_MONOMER.

Subsystem: Galactose metabolism